One subsystem of AGORA2 Salmonella enterica subsp enterica serovar Agona str 29 O 08, a genome-scale metabolic model of Salmonella enterica subsp enterica serovar Agona str 29 O 08, version 2.01: 21 reactions and 36 genes.

reaction | equation | compartment | EC | gene rule | PMID
O3-acetyl-L-serine:pyrazole 1-(2-amino-2-carboxyethyl)transferase | O-Acetyl-L-serine + Pyrazole <=> Acetate + beta-Pyrazol-1-ylalanine + H+ | cytosol | - | WP_024140338.1 | -
aspartate kinase, irreversible | L-aspartate + ATP => 4-Phospho-L-aspartate + ADP | cytosol | - | 1265640.3.1342.peg or 1265640.3.1966.peg or 1265640.3.2302.peg | -
aspartate-semialdehyde dehydrogenase | L-Aspartate 4-semialdehyde + NADP+ + phosphate <=> 4-Phospho-L-aspartate + H+ + NADPH | cytosol | 1.2.1.11 | 1265640.3.762_2.peg | -
Choline sulfate sulfohydrolase | Choline sulfate + H2O => Choline + H+ + sulfate | cytosol | 3.1.6.6 | SA29_RS07620 | -
choline dehydrogenase | Choline + NAD+ => betaine aldehyde + H+ + NADH | cytosol | 1.1.1.-, 1.1.1.1 | SA29_RS18005 or SA29_RS09895 or SA29_RS22930 or WP_000864936.1 or WP_000152567.1 | -
homoserine dehydrogenase (NADH) | L-homoserine + NAD+ <=> L-Aspartate 4-semialdehyde + H+ + NADH | cytosol | 1.1.1.3 | 1265640.3.1342_1.peg or 1265640.3.2302_1.peg | -
homoserine dehydrogenase (NADPH) | L-homoserine + NADP+ <=> L-Aspartate 4-semialdehyde + H+ + NADPH | cytosol | 1.1.1.3 | 1265640.3.1342.peg or 1265640.3.2302.peg | -
homoserine kinase | ATP + L-homoserine => ADP + H+ + O-phosphonato-L-homoserine(2-) | cytosol | 2.7.1.39 | 1265640.3.1343_6.peg | -
Threonine Synthase | H2O + O-phosphonato-L-homoserine(2-) => phosphate + L-threonine | cytosol | 4.2.3.1 | 1265640.3.1344.peg | -
Threonine aldolase | L-threonine => Acetaldehyde + Glycine | cytosol | - | 1265640.3.173.peg | -
glycine-cleavage complex | Glycine + H+ + Lipoylprotein => S-Aminomethyldihydrolipoylprotein + CO2 | cytosol | 1.4.4.2 | SA29_RS07330 | -
glycine cleavage complex | S-Aminomethyldihydrolipoylprotein + 5,6,7,8-Tetrahydrofolate => Dihydrolipolprotein + 5,10-Methylenetetrahydrofolate + Ammonium | cytosol | 2.1.2.10 | (SA29_RS07335 and SA29_RS07340) or (WP_001028589.1 or SA29_RS21775) | -
glycine-cleavage complex | Dihydrolipolprotein + NAD+ => H+ + Lipoylprotein + NADH | cytosol | 1.8.1.4 | (SA29_RS07330 and SA29_RS07335) or (SA29_RS07335 and unknown genes or WP_024140306.1 | -
Glycine Hydroxymethyltransferase, Reversible | L-serine + 5,6,7,8-Tetrahydrofolate <=> Glycine + H2O + 5,10-Methylenetetrahydrofolate | cytosol | 2.1.2.1 | 1265640.3.4542.peg | -
glycine C-acetyltransferase irreversible | Acetyl-CoA + Glycine => L-2-amino-3-oxobutanoic acid + CoA | cytosol | - | 1265640.3.4372_4.peg | -
L-threonine dehydrogenase | NAD+ + L-threonine => L-2-amino-3-oxobutanoic acid + H+ + NADH | cytosol | 1.1.1.103 | 1265640.3.4371.peg | -
L-Threonine Deaminase | L-threonine => 2-Oxobutanoate + Ammonium | cytosol | 4.3.1.19 | 1265640.3.3602_2.peg or 1265640.3.4037_3.peg | -
O-carbamoyl-L-serine ammonia-lyase (decarboxylating; pyruvate-forming) | H2O + H+ + O-Carbamoyl-L-serine <=> CO2 + 2 Ammonium + Pyruvate | cytosol | - | WP_000624277.1 or WP_001518989.1 or WP_000626384.1 | -
Phosphoserine Transaminase | 3-phosphonatooxypyruvate(3-) + L-glutamate => 2-Oxoglutarate + O-Phospho-L-serine | cytosol | 2.6.1.52 | 1265640.3.1751_2.peg | -
Phosphoserine Phosphatase (L-Serine) | H2O + O-Phospho-L-serine => phosphate + L-serine | cytosol | 3.1.3.3 | 1265640.3.1318_4.peg or 1265640.3.1319_4.peg or 1265640.3.3969_4.peg | -
d_Serine deaminase | D-serine => Ammonium + Pyruvate | cytosol | 4.3.1.18 | SA29_RS23870 or WP_000427987.1 | -

Subsystem: Glycine, serine, alanine, and threonine metabolism